Cardiolipin Biosynthesis CL(18:2(9Z,12Z)/14:0/18:1(9Z)/14:0) (SMP0656486)

Organism: Rattus norvegicus
Category: Metabolite Pathway / Metabolic
Propagated by homology from SMP0216682

Summary:
Cardiolipin (CL) is an important component of the inner mitochondrial membrane where it constitutes about 20% of the total lipid composition. It is essential for the optimal function of numerous enzymes that are involved in mitochondrial energy metabolism (Wikipedia). Cardiolipin biosynthesis occurs mainly in the mitochondria, but there also exists an alternative synthesis route for CDP-diacylglycerol that takes place in the endoplasmic reticulum. This second route may supplement this pathway. All membrane-localized enzymes are coloured dark green in the image. First, dihydroxyacetone phosphate (or glycerone phosphate) from glycolysis is used by the cytosolic enzyme glycerol-3-phosphate dehydrogenase [NAD(+)] to synthesize sn-glycerol 3-phosphate. Second, the mitochondrial outer membrane enzyme glycerol-3-phosphate acyltransferase esterifies an acyl-group to the sn-1 position of sn-glycerol 3-phosphate to form 1-acyl-sn-glycerol 3-phosphate (lysophosphatidic acid or LPA). Third, the enzyme 1-acyl-sn-glycerol-3-phosphate acyltransferase converts LPA into phosphatidic acid (PA or 1,2-diacyl-sn-glycerol 3-phosphate) by esterifying an acyl-group to the sn-2 position of the glycerol backbone. PA is then transferred to the inner mitochondrial membrane to continue cardiolipin synthesis. Fourth, magnesium-dependent phosphatidate cytidylyltransferase catalyzes the conversion of PA into CDP-diacylglycerol. Fifth, CDP-diacylglycerol--glycerol-3-phosphate 3-phosphatidyltransferase synthesizes phosphatidylglycerophosphate (PGP). Sixth, phosphatidylglycerophosphatase and protein-tyrosine phosphatase dephosphorylates PGP to form phosphatidylglycerol (PG). Last, cardiolipin synthase catalyzes the synthesis of cardiolipin by transferring a phosphatidyl group from a second CDP-diacylglycerol to PG. It requires a divalent metal cation cofactor.

References:
PMID 15057822, PMID 22673903, PMID 15489334, PMID 15632090